One subsystem of Path2Models BMID000000142144, a genome-scale metabolic model of Mycoplasma haemofelis (strain Ohio2): 18 reactions and 11 genes.
The model assigns no subsystems; reactions are grouped by the KEGG pathway of their KEGG reaction, so a group may be only a fragment of its pathway. Arrows are two-way because the pipeline did not curate directions.

1. D-fructose-1,6-bisphosphate D-glyceraldehyde-3-phosphate-lyase (glycerone-phosphate-forming), EC 4.1.2.13
   D-fructofuranose 1,6-bisphosphate(4-) <-> D-glyceraldehyde 3-phosphate + glycerone phosphate  (intracellular)
   Genes: MHF_0052

2. D-glyceraldehyde-3-phosphate:NAD+ oxidoreductase (phosphorylating), EC 1.2.1.12, 1.2.1.13, 1.2.1.59
   H(+) + NADH(2-) + 3-phosphonato-D-glyceroyl phosphate(4-) <-> D-glyceraldehyde 3-phosphate + NAD(+) + phosphate  (intracellular)
   Genes: MHF_0276

3. D-glyceraldehyde-3-phosphate aldose-ketose-isomerase, EC 5.3.1.1
   glycerone phosphate <-> D-glyceraldehyde 3-phosphate  (intracellular)
   Genes: MHF_1593

4. D-glyceraldehyde-3-phosphate:NADP+ oxidoreductase (phosphorylating), EC 1.2.1.13, 1.2.1.59
   H(+) + 3-phosphonato-D-glyceroyl phosphate(4-) + NADPH <-> NADP(+) + D-glyceraldehyde 3-phosphate + phosphate  (intracellular)
   Genes: MHF_0276

5. (S)-Lactate:NAD+ oxidoreductase, EC 1.1.1.27
   H(+) + NADH(2-) + pyruvate <-> (S)-lactate + NAD(+)  (intracellular)
   Genes: MHF_0070

6. ATP:pyruvate 2-O-phosphotransferase, EC 2.7.1.40
   pyruvate + ATP <-> H(+) + ADP + phosphoenolpyruvate  (intracellular)
   Genes: MHF_1543

7. 2-phospho-D-glycerate hydro-lyase (phosphoenolpyruvate-forming), EC 4.2.1.11
   H2O + phosphoenolpyruvate <-> 2-phospho-D-glycerate  (intracellular)
   Genes: MHF_1545

8. 2-Phospho-D-glycerate 2,3-phosphomutase, EC 5.4.2.1, 5.4.2.4
   3-phospho-D-glycerate <-> 2-phospho-D-glycerate  (intracellular)
   Genes: MHF_1592

9. ATP:D-fructose-6-phosphate 1-phosphotransferase, EC 2.7.1.11
   H(+) + D-fructofuranose 1,6-bisphosphate(4-) + ADP <-> ATP + beta-D-fructofuranose 6-phosphate(2-)  (intracellular)
   Genes: MHF_1544

10. alpha-D-Glucose 6-phosphate ketol-isomerase, EC 5.3.1.9
   beta-D-fructofuranose 6-phosphate(2-) <-> alpha-D-glucose 6-phosphate(2-)  (intracellular)
   Genes: MHF_0011

11. Protein-N(pai)-phosphohistidine:sugar N(pai)-phosphotransferase, EC 2.7.1.69
   2 H(+) + alpha-D-glucose 6-phosphate(2-) + Protein histidine <-> D-glucopyranose + Protein N(pi)-phospho-L-histidine  (intracellular)
   Genes: MHF_0009

12. Protein-N(pai)-phosphohistidine:sugar N(pai)-phosphotransferase, EC 2.7.1.69
   2 H(+) + arbutin 6-phosphate + Protein histidine <-> hydroquinone O-beta-D-glucopyranoside + Protein N(pi)-phospho-L-histidine  (intracellular)
   Genes: MHF_0009

13. Protein-N(pai)-phosphohistidine:sugar N(pai)-phosphotransferase, EC 2.7.1.69
   2 H(+) + salicin-6-phosphate + Protein histidine <-> salicin + Protein N(pi)-phospho-L-histidine  (intracellular)
   Genes: MHF_0009

14. alpha-D-Glucose 6-phosphate ketol-isomerase, EC 5.1.3.15, 5.3.1.9
   alpha-D-glucose 6-phosphate(2-) <-> beta-D-glucose 6-phosphate(2-)  (intracellular)
   Genes: MHF_0011

15. D-glucose-6-phosphate aldose-ketose-isomerase, EC 5.3.1.9
   beta-D-fructofuranose 6-phosphate(2-) <-> beta-D-glucose 6-phosphate(2-)  (intracellular)
   Genes: MHF_0011

16. D-Fructose-1,6-bisphosphate 1-phosphohydrolase, EC 3.1.3.11
   H2O + D-fructofuranose 1,6-bisphosphate(4-) <-> beta-D-fructofuranose 6-phosphate(2-) + phosphate  (intracellular)
   Genes: MHF_1544

17. ADP:D-fructose-6-phosphate 1-phosphotransferase, EC 2.7.1.146
   H(+) + AMP + D-fructofuranose 1,6-bisphosphate(4-) <-> ADP + beta-D-fructofuranose 6-phosphate(2-)  (intracellular)
   Genes: MHF_1544

18. ATP:3-phospho-D-glycerate 1-phosphotransferase, EC 2.7.2.3
   3-phosphonato-D-glyceroyl phosphate(4-) + ADP <-> 3-phospho-D-glycerate + ATP  (intracellular)
   Genes: MHF_0277

Subsystem: Glycolysis / Gluconeogenesis